Fatty acid elongation in Xylella fastidiosa (strain GB514)
Subsystem of Path2Models BMID000000142089, a genome-scale metabolic model of Xylella fastidiosa (strain GB514). It holds 1 reaction and 2 genes.
The model assigns no subsystems; reactions are grouped by the KEGG pathway of their KEGG reaction, so a group may be only a fragment of its pathway. Arrows are two-way because the pipeline did not curate directions.

1. Palmitoyl-CoA hydrolase, EC 3.1.2.2, 3.1.2.22
   H2O + palmitoyl-CoA ⇌ H(+) + palmitate + CoA  (intracellular)
   Genes: XFLM_06945 or XFLM_06485

Genes: XFLM_06945, XFLM_06485